P2_A1 (Mvgnu/glyclact): Fatty Acid Degradation
Organism: an organism or community that the file does not name
4 reactions and 1 gene.
The model file names no subsystems; reactions are grouped by the subsystem or pathway that their identifiers have in BiGG, VMH, KEGG or MetaCyc, so a group may be only a fragment of its pathway.

1. Acyl-CoA dehydrogenase (hexanoyl-CoA) (ACOAD2), EC 1.3.1.44
   H+ + Trans-Hex-2-enoyl-CoA + NADH ⇌ Hexanoyl-CoA (n-C6:0CoA) + NAD+  (cytosol)
   Genes: JBDKMCIM_00679

2. Acyl-CoA dehydrogenase (octanoyl-CoA) (ACOAD3), EC 1.3.99.3
   NAD+ + Octanoyl-CoA (n-C8:0CoA) ⇌ H+ + NADH + Trans-Oct-2-enoyl-CoA  (cytosol)
   Genes: JBDKMCIM_00679

3. Acyl-CoA dehydrogenase (tetradecanoyl-CoA) (ACOAD6), EC 1.3.99.3
   NAD+ + Tetradecanoyl-CoA (n-C14:0CoA) ⇌ H+ + NADH + Trans-Tetradec-2-enoyl-CoA  (cytosol)
   Genes: JBDKMCIM_00679

4. 3 hydroxyacyl CoA dehydratase  3 hydroxybutanoyl CoA (HBCE)
   (S)-3-Hydroxybutanoyl-CoA ⇌ (R)-3-Hydroxybutyryl-CoA  (cytosol)